One subsystem of iYL1228 strain model KP12771, a genome-scale metabolic model of Klebsiella pneumoniae strain KP12771: 8 reactions and 10 genes.

reaction | equation | compartment | EC | gene rule | PMID
Alanine racemase | L-Alanine <=> D-Alanine | cytosol | 5.1.1.1 | alr [KPN_04440] or alr [KPN_02308] | -
L-asparaginase | L-Asparagine + H2O => L-Aspartate + Ammonium | periplasm | 3.5.1.1, 3.5.1.38, 3.5.5.4 | KPN_01165 | -
Valine-pyruvate aminotransferase | 3-Methyl-2-oxobutanoate + L-Alanine => Pyruvate + L-Valine | cytosol | 2.6.1.66 | avtA [KPN_03936] | -
L-asparaginase | L-Asparagine + H2O => L-Aspartate + Ammonium | cytosol | 3.5.1.1, 3.5.1.38, 3.5.5.4 | ansA [KPN_01203] or ybiK [KPN_00861] | -
Asparagine synthase (glutamine-hydrolysing) | L-Aspartate + ATP C10H12N5O13P3 + L-Glutamine + H2O => AMP C10H12N5O7P + L-Asparagine + L-Glutamate + H+ + Diphosphate | cytosol | 6.3.5.4 | asnB [KPN_00695] | -
Aspartate transaminase | 2-Oxoglutarate + L-Aspartate <=> L-Glutamate + Oxaloacetate | cytosol | 2.6.1.1 | ybdL [KPN_00645] or aspC [KPN_00955] | -
Asparagine synthetase | L-Aspartate + ATP C10H12N5O13P3 + Ammonium => AMP C10H12N5O7P + L-Asparagine + H+ + Diphosphate | cytosol | 6.3.1.1, 6.3.5.4 | asnA [KPN_04149] | -
L-aspartase | L-Aspartate => Fumarate + Ammonium | cytosol | 4.3.1.1 | aspA [KPN_04529] | -

Genes: alr, ansA, ybiK, KPN_01165, asnB, asnA, aspA, ybdL, aspC, avtA

Subsystem: Alanine and Aspartate Metabolism